A KEGG organism pathway
Organism: Rhodoferax sp. WC2427 (Prokaryotes > Bacteria > Betaproteobacteria > Rhodoferax) (part 1 of 2)
The steps and any description are KEGG's general ones. This genome's genes are matched to them by orthology.

[Reaction sequence 1]
(1) Benzoate <=> (1R,6S)-1,6-Dihydroxycyclohexa-2,4-diene-1-carboxylate. Benzoate + NADH + H+ + Oxygen <=> (1R,6S)-1,6-Dihydroxycyclohexa-2,4-diene-1-carboxylate + NAD+ (R05621, EC 1.14.12.10). Catalysed by benzoate/toluate 1,2-dioxygenase subunit alpha: benA (AB3G31_14815); benzoate/toluate 1,2-dioxygenase subunit beta: benB (AB3G31_14820); benzoate/toluate 1,2-dioxygenase reductase component: benC (AB3G31_14825).
(2) (1R,6S)-1,6-Dihydroxycyclohexa-2,4-diene-1-carboxylate <=> Catechol. (1R,6S)-1,6-Dihydroxycyclohexa-2,4-diene-1-carboxylate + NAD+ <=> Catechol + NADH + CO2 + H+ (R00813, EC 1.3.1.25). Catalysed by dihydroxycyclohexadiene carboxylate dehydrogenase: AB3G31_14830.
(3) New starting compound: Toluate <=> cis-1,2-Dihydroxy-4-methylcyclohexa-3,5-diene-1-carboxylate. Toluate + Oxygen + NADH + H+ <=> cis-1,2-Dihydroxy-4-methylcyclohexa-3,5-diene-1-carboxylate + NAD+ (R05290, EC 1.14.12.-). Catalysed by benzoate/toluate 1,2-dioxygenase subunit alpha: benA; benzoate/toluate 1,2-dioxygenase subunit beta: benB; benzoate/toluate 1,2-dioxygenase reductase component: benC.
(4) cis-1,2-Dihydroxy-4-methylcyclohexa-3,5-diene-1-carboxylate <=> 4-Methylcatechol. cis-1,2-Dihydroxy-4-methylcyclohexa-3,5-diene-1-carboxylate + NAD+ <=> 4-Methylcatechol + CO2 + NADH + H+ (R05292, EC 1.3.1.67). Catalysed by dihydroxycyclohexadiene carboxylate dehydrogenase: AB3G31_14830.
(5) New starting compound: o-Toluate <=> 1,2-Dihydroxy-6-methylcyclohexa-3,5-dienecarboxylate. o-Toluate + Oxygen + NADH + H+ <=> 1,2-Dihydroxy-6-methylcyclohexa-3,5-dienecarboxylate + NAD+ (R05428, EC 1.14.12.-). Catalysed by benzoate/toluate 1,2-dioxygenase subunit alpha: benA; benzoate/toluate 1,2-dioxygenase subunit beta: benB; benzoate/toluate 1,2-dioxygenase reductase component: benC.
(6) 1,2-Dihydroxy-6-methylcyclohexa-3,5-dienecarboxylate <=> 2,3-Dihydroxytoluene. 1,2-Dihydroxy-6-methylcyclohexa-3,5-dienecarboxylate + NAD+ <=> 2,3-Dihydroxytoluene + NADH + CO2 + H+ (R05314, EC 1.3.1.68). Catalysed by dihydroxycyclohexadiene carboxylate dehydrogenase: AB3G31_14830.
(7) New starting compound: m-Methylbenzoate <=> 1,6-Dihydroxy-5-methylcyclohexa-2,4-dienecarboxylate. m-Methylbenzoate + NADH + Oxygen + H+ <=> 1,6-Dihydroxy-5-methylcyclohexa-2,4-dienecarboxylate + NAD+ (R05665, EC 1.14.12.-). Catalysed by benzoate/toluate 1,2-dioxygenase subunit alpha: benA; benzoate/toluate 1,2-dioxygenase subunit beta: benB; benzoate/toluate 1,2-dioxygenase reductase component: benC.
(8) 1,6-Dihydroxy-5-methylcyclohexa-2,4-dienecarboxylate <=> 2,3-Dihydroxytoluene. 1,6-Dihydroxy-5-methylcyclohexa-2,4-dienecarboxylate + NAD+ <=> 2,3-Dihydroxytoluene + CO2 + NADH + H+ (R05309, EC 1.3.1.-). Catalysed by dihydroxycyclohexadiene carboxylate dehydrogenase: AB3G31_14830.

[Reaction sequence 2]
(1) D-Fructose 6-phosphate + D-Glyceraldehyde 3-phosphate <=> D-Erythrose 4-phosphate + D-Xylulose 5-phosphate (R01067, EC 2.2.1.1). Catalysed by transketolase: tkt (AB3G31_00245).
(2) D-Erythrose 4-phosphate + D-Fructose 6-phosphate <=> Sedoheptulose 7-phosphate + D-Glyceraldehyde 3-phosphate. Sedoheptulose 7-phosphate + D-Glyceraldehyde 3-phosphate <=> D-Erythrose 4-phosphate + D-Fructose 6-phosphate (R08575, EC 2.2.1.2). Catalysed by transaldolase: AB3G31_06290, tal (AB3G31_17460).
(3) Sedoheptulose 7-phosphate + D-Glyceraldehyde 3-phosphate <=> D-Ribose 5-phosphate + D-Xylulose 5-phosphate (R01641, EC 2.2.1.1). Catalysed by transketolase: tkt.
(4) D-Xylulose 5-phosphate <=> D-Ribulose 5-phosphate. D-Ribulose 5-phosphate <=> D-Xylulose 5-phosphate (R01529, EC 5.1.3.1). Catalysed by ribulose-phosphate 3-epimerase: rpe (AB3G31_02960).
(5) D-Ribulose 5-phosphate <=> D-Ribose 5-phosphate. D-Ribose 5-phosphate <=> D-Ribulose 5-phosphate (R01056, EC 5.3.1.6). Catalysed by ribose 5-phosphate isomerase A: rpiA (AB3G31_08150).

[Reaction sequence 3]
(1) beta-D-Glucose 6-phosphate <=> D-Glucono-1,5-lactone 6-phosphate. beta-D-Glucose 6-phosphate + NADP+ <=> D-Glucono-1,5-lactone 6-phosphate + NADPH + H+ (R02736, EC 1.1.1.363, 1.1.1.49). Catalysed by glucose-6-phosphate 1-dehydrogenase: zwf (AB3G31_17480).
(2) D-Glucono-1,5-lactone 6-phosphate <=> 6-Phospho-D-gluconate. D-Glucono-1,5-lactone 6-phosphate + H2O <=> 6-Phospho-D-gluconate (R02035, EC 3.1.1.31). Catalysed by 6-phosphogluconolactonase: AB3G31_10770.
(3) 6-Phospho-D-gluconate <=> 2-Dehydro-3-deoxy-6-phospho-D-gluconate. 6-Phospho-D-gluconate <=> 2-Dehydro-3-deoxy-6-phospho-D-gluconate + H2O (R02036, EC 4.2.1.12). Catalysed by phosphogluconate dehydratase: edd (AB3G31_11780).
(4) 2-Dehydro-3-deoxy-6-phospho-D-gluconate <=> D-Glyceraldehyde 3-phosphate + Pyruvate (R05605, EC 4.1.2.14). Catalysed by 2-dehydro-3-deoxyphosphogluconate aldolase / (4S)-4-hydroxy-2-oxoglutarate aldolase: eda (AB3G31_11775).

[Reaction sequence 4]
(1) Catechol <=> cis,cis-Muconate. Catechol + Oxygen <=> cis,cis-Muconate (R00817, EC 1.13.11.1). Catalysed by catechol 1,2-dioxygenase: AB3G31_14800.
(2) cis,cis-Muconate <=> (S)-5-Oxo-2,5-dihydrofuran-2-acetate (R06989, EC 5.5.1.1). Catalysed by muconate cycloisomerase: AB3G31_14790.
(3) (S)-5-Oxo-2,5-dihydrofuran-2-acetate <=> 2-Oxo-2,3-dihydrofuran-5-acetate (R06990, EC 5.3.3.4). Catalysed by muconolactone D-isomerase: catC (AB3G31_14795).
(4) 2-Oxo-2,3-dihydrofuran-5-acetate <=> 3-Oxoadipate. 2-Oxo-2,3-dihydrofuran-5-acetate + H2O <=> 3-Oxoadipate (R02991, EC 3.1.1.24). Catalysed by 3-oxoadipate enol-lactonase: AB3G31_14780.

[Reaction sequence 5]
(1) Nitrate <=> Nitrite. Nitrite + Acceptor + H2O <=> Nitrate + Reduced acceptor (R00798, EC 1.7.99.-). Catalysed by assimilatory nitrate reductase catalytic subunit: AB3G31_14535.
(2) Nitrite <=> Ammonia. Ammonia + 3 NAD+ + 2 H2O <=> Nitrite + 3 NADH + 3 H+ (R00787, EC 1.7.1.15, 1.7.1.4). Catalysed by nitrite reductase (NADH) large subunit: nirB (AB3G31_16890); nitrite reductase (NADH) small subunit: nirD (AB3G31_16885); nitrite reductase [NAD(P)H] small subunit: nirD (AB3G31_14530); nitrite reductase [NAD(P)H] large subunit: nirB (AB3G31_14525). Alternatively: Ammonia + 3 NADP+ + 2 H2O <=> Nitrite + 3 NADPH + 3 H+ (R00789, EC 1.7.1.4). Catalysed by nitrite reductase [NAD(P)H] small subunit: nirD; nitrite reductase [NAD(P)H] large subunit: nirB.

[Reaction sequence 6]
(1) Phosphoenolpyruvate + CO2 <=> Oxaloacetate. Orthophosphate + Oxaloacetate <=> H2O + Phosphoenolpyruvate + CO2 (R00345, EC 4.1.1.31). Catalysed by phosphoenolpyruvate carboxylase: ppc (AB3G31_04385).
(2) Oxaloacetate <=> (S)-Malate. (S)-Malate + NAD+ <=> Oxaloacetate + NADH + H+ (R00342, EC 1.1.1.37). Catalysed by malate dehydrogenase: AB3G31_04690.

[Reaction sequence 7 (genes listed for only part of it)]
(1) CO2 + D-Ribulose 1,5-bisphosphate <=> 3-Phospho-D-glycerate. Reaction R00024. No gene is listed for this step.
(2) 3-Phospho-D-glycerate <=> 3-Phospho-D-glyceroyl phosphate. ATP + 3-Phospho-D-glycerate <=> ADP + 3-Phospho-D-glyceroyl phosphate (R01512, EC 2.7.2.3). Catalysed by phosphoglycerate kinase: AB3G31_01520.
(3) 3-Phospho-D-glyceroyl phosphate <=> D-Glyceraldehyde 3-phosphate. D-Glyceraldehyde 3-phosphate + Orthophosphate + NAD+ <=> 3-Phospho-D-glyceroyl phosphate + NADH + H+ (R01061, EC 1.2.1.12). Catalysed by glyceraldehyde 3-phosphate dehydrogenase (phosphorylating): gap (AB3G31_00260).
(4) D-Glyceraldehyde 3-phosphate <=> Glycerone phosphate (R01015, EC 5.3.1.1). Catalysed by triosephosphate isomerase (TIM): tpiA (AB3G31_08555).
(5) D-Glyceraldehyde 3-phosphate + Glycerone phosphate <=> D-Fructose 1,6-bisphosphate. D-Fructose 1,6-bisphosphate <=> Glycerone phosphate + D-Glyceraldehyde 3-phosphate (R01068, EC 4.1.2.13). Catalysed by fructose-bisphosphate aldolase, class II: fba (AB3G31_01550).
(6) D-Fructose 1,6-bisphosphate <=> D-Fructose 6-phosphate. D-Fructose 1,6-bisphosphate + H2O <=> D-Fructose 6-phosphate + Orthophosphate (R00762, EC 3.1.3.11). Catalysed by fructose-1,6-bisphosphatase I: AB3G31_03955.
(7) D-Fructose 6-phosphate + D-Glyceraldehyde 3-phosphate <=> D-Erythrose 4-phosphate + D-Xylulose 5-phosphate. Reaction R01067 (tkt), as in step 1 of reaction sequence 2.
(8) D-Erythrose 4-phosphate + Glycerone phosphate <=> Sedoheptulose 1,7-bisphosphate. Sedoheptulose 1,7-bisphosphate <=> Glycerone phosphate + D-Erythrose 4-phosphate (R01829, EC 4.1.2.13). Catalysed by fructose-bisphosphate aldolase, class II: fba.
(9) From the product of step 7: D-Erythrose 4-phosphate + D-Fructose 6-phosphate <=> Sedoheptulose 7-phosphate + D-Glyceraldehyde 3-phosphate. Reaction R08575 (AB3G31_06290, tal), as in step 2 of reaction sequence 2.
(10) From the product of step 8: Sedoheptulose 1,7-bisphosphate <=> Sedoheptulose 7-phosphate. Reaction R01845. No gene is listed for this step.
(11) Sedoheptulose 7-phosphate + D-Glyceraldehyde 3-phosphate <=> D-Ribose 5-phosphate + D-Xylulose 5-phosphate. Reaction R01641 (tkt), as in step 3 of reaction sequence 2.
(12) D-Ribose 5-phosphate <=> D-Ribulose 5-phosphate. Reaction R01056 (rpiA), as in step 5 of reaction sequence 2.
(13) From the product of step 11: D-Xylulose 5-phosphate <=> D-Ribulose 5-phosphate. Reaction R01529 (rpe), as in step 4 of reaction sequence 2.
(14) D-Ribulose 5-phosphate <=> D-Ribulose 1,5-bisphosphate. Reaction R01523. No gene is listed for this step.

[Reaction sequence 8 (genes listed for only part of it)]
(1) beta-D-Glucose 6-phosphate <=> D-Glucono-1,5-lactone 6-phosphate. Reaction R02736 (zwf), as in step 1 of reaction sequence 3. Alternatively: beta-D-Glucose 6-phosphate + NAD+ <=> D-Glucono-1,5-lactone 6-phosphate + NADH + H+ (R10907, EC 1.1.1.363). Catalysed by glucose-6-phosphate 1-dehydrogenase: zwf.
(2) D-Glucono-1,5-lactone 6-phosphate <=> 6-Phospho-D-gluconate. Reaction R02035 (AB3G31_10770), as in step 2 of reaction sequence 3.
(3) 6-Phospho-D-gluconate <=> D-Ribulose 5-phosphate. Reaction R01528 or R10221. No gene is listed for this step.
(4) D-Ribulose 5-phosphate <=> D-Xylulose 5-phosphate. Reaction R01529 (rpe), as in step 4 of reaction sequence 2.
(5) From the product of step 3: D-Ribulose 5-phosphate <=> D-Ribose 5-phosphate. Reaction R01056 (rpiA), as in step 5 of reaction sequence 2.
(6) D-Ribose 5-phosphate + D-Xylulose 5-phosphate <=> Sedoheptulose 7-phosphate + D-Glyceraldehyde 3-phosphate. Reaction R01641 (tkt), as in step 3 of reaction sequence 2.
(7) Sedoheptulose 7-phosphate + D-Glyceraldehyde 3-phosphate <=> D-Erythrose 4-phosphate + D-Fructose 6-phosphate. Reaction R08575 (AB3G31_06290, tal), as in step 2 of reaction sequence 2.
(8) D-Erythrose 4-phosphate + D-Xylulose 5-phosphate <=> D-Fructose 6-phosphate + D-Glyceraldehyde 3-phosphate. Reaction R01067 (tkt), as in step 1 of reaction sequence 2.
(9) D-Fructose 6-phosphate <=> alpha-D-Glucose 6-phosphate. alpha-D-Glucose 6-phosphate <=> D-Fructose 6-phosphate (R13199, EC 5.3.1.9). Catalysed by glucose-6-phosphate isomerase: pgi (AB3G31_17455).
(10) alpha-D-Glucose 6-phosphate <=> beta-D-Glucose 6-phosphate (R02739, EC 5.1.3.15, 5.3.1.9). Catalysed by glucose-6-phosphate 1-epimerase: AB3G31_16935; glucose-6-phosphate isomerase: pgi.

[Reaction sequence 9 (genes listed for only part of it)]
(1) Acetyl-CoA <=> Pyruvate. Reaction R01196 or R10866. No gene is listed for this step.
(2) Pyruvate <=> Phosphoenolpyruvate. ATP + Pyruvate + H2O <=> AMP + Phosphoenolpyruvate + Orthophosphate (R00199, EC 2.7.9.2). Catalysed by pyruvate, water dikinase: ppsA (AB3G31_06480).
(3) Phosphoenolpyruvate <=> Oxaloacetate. Reaction R00345 (ppc), as in step 1 of reaction sequence 6.
(4) Oxaloacetate <=> (S)-Malate. Reaction R00342 (AB3G31_04690), as in step 2 of reaction sequence 6.
(5) (S)-Malate <=> Fumarate. (S)-Malate <=> Fumarate + H2O (R01082, EC 4.2.1.2). Catalysed by fumarate hydratase, class I: AB3G31_09040; fumarate hydratase, class II: fumC (AB3G31_09070).
(6) Fumarate <=> Succinate. Quinone + Succinate <=> Hydroquinone + Fumarate (R02164, EC 1.3.5.1). Catalysed by succinate dehydrogenase flavoprotein subunit: sdhA (AB3G31_04670); succinate dehydrogenase iron-sulfur subunit: AB3G31_04665; succinate dehydrogenase cytochrome b subunit: sdhC (AB3G31_04680); succinate dehydrogenase membrane anchor subunit: sdhD (AB3G31_04675).
(7) Succinate <=> Succinyl-CoA. ATP + Succinate + CoA <=> ADP + Orthophosphate + Succinyl-CoA (R00405, EC 6.2.1.5). Catalysed by succinyl-CoA synthetase alpha subunit: sucD (AB3G31_01960); succinyl-CoA synthetase beta subunit: sucC (AB3G31_01965).
(8) Succinyl-CoA <=> 2-Oxoglutarate. Reaction R01197. No gene is listed for this step.
(9) 2-Oxoglutarate <=> Isocitrate. Isocitrate + NADP+ <=> 2-Oxoglutarate + CO2 + NADPH + H+ (R00267, EC 1.1.1.42). Catalysed by isocitrate dehydrogenase: AB3G31_07995, icd (AB3G31_14630).
(10) Isocitrate <=> cis-Aconitate. Isocitrate <=> cis-Aconitate + H2O (R01900, EC 4.2.1.3). Catalysed by aconitate hydratase 2 / 2-methylisocitrate dehydratase: acnB (AB3G31_04705); aconitate hydratase A / 2-methylisocitrate dehydratase: acnA (AB3G31_02075).
(11) cis-Aconitate <=> Citrate. Citrate <=> cis-Aconitate + H2O (R01325, EC 4.2.1.3). Catalysed by aconitate hydratase 2 / 2-methylisocitrate dehydratase: acnB; aconitate hydratase A / 2-methylisocitrate dehydratase: acnA.
(12) Citrate <=> (3S)-Citryl-CoA. Reaction R01322. No gene is listed for this step.
(13) (3S)-Citryl-CoA <=> Oxaloacetate + Acetyl-CoA. Reaction R00354. No gene is listed for this step.

[Reaction sequence 10 (genes listed for only part of it)]
(1) L-Lysine <=> 5-Aminopentanamide. L-Lysine + Oxygen <=> 5-Aminopentanamide + CO2 + H2O (R00449, EC 1.13.12.2). Catalysed by lysine 2-monooxygenase: AB3G31_15940.
(2) 5-Aminopentanamide <=> 5-Aminopentanoate. 5-Aminopentanamide + H2O <=> 5-Aminopentanoate + Ammonia (R02273, EC 3.5.1.30). Catalysed by 5-aminopentanamidase: AB3G31_15945.
(3) 5-Aminopentanoate <=> 5-Oxopentanoate. Reaction R02274. No gene is listed for this step.
(4) 5-Oxopentanoate <=> Glutarate. 5-Oxopentanoate + NAD+ + H2O <=> Glutarate + NADH + H+ (R02401, EC 1.2.1.20). Catalysed by succinate-semialdehyde dehydrogenase / glutarate-semialdehyde dehydrogenase: AB3G31_02120, AB3G31_16065.
(5) Glutarate + 2-Oxoglutarate <=> (S)-2-Hydroxyglutarate + Succinate. Reaction R12216. No gene is listed for this step.
(6) (S)-2-Hydroxyglutarate <=> 2-Oxoglutarate. Reaction R12217. No gene is listed for this step.
(7) From the product of step 4: Glutarate <=> Glutaryl-CoA. Glutarate + Succinyl-CoA <=> Glutaryl-CoA + Succinate (R13035, EC 2.8.3.-). Catalysed by glutaryl-CoA transferase: AB3G31_15555.
(8) Glutaryl-CoA <=> Crotonoyl-CoA. Glutaryl-CoA + Electron-transferring flavoprotein <=> Crotonoyl-CoA + Reduced electron-transferring flavoprotein + CO2 (R02488, EC 1.3.8.6). Catalysed by glutaryl-CoA dehydrogenase: AB3G31_15560.
(9) Crotonoyl-CoA <=> (S)-3-Hydroxybutanoyl-CoA. (S)-3-Hydroxybutanoyl-CoA <=> Crotonoyl-CoA + H2O (R03026, EC 4.2.1.17). Catalysed by enoyl-CoA hydratase: AB3G31_18415.
(10) (S)-3-Hydroxybutanoyl-CoA <=> Acetoacetyl-CoA. (S)-3-Hydroxybutanoyl-CoA + NAD+ <=> Acetoacetyl-CoA + NADH + H+ (R01975, EC 1.1.1.35). Catalysed by 3-hydroxyacyl-CoA dehydrogenase: AB3G31_02010, AB3G31_12090.
(11) Acetoacetyl-CoA <=> Acetyl-CoA. 2 Acetyl-CoA <=> CoA + Acetoacetyl-CoA (R00238, EC 2.3.1.16, 2.3.1.9). Catalysed by acetyl-CoA C-acetyltransferase: AB3G31_05740, AB3G31_12085, bktB (AB3G31_13825), AB3G31_17595, AB3G31_19020; acetyl-CoA acyltransferase: AB3G31_12085, AB3G31_02020.

[Reaction sequence 11 (genes listed for only part of it)]
(1) Glycine <=> L-Serine. 5,10-Methylenetetrahydrofolate + Glycine + H2O <=> Tetrahydrofolate + L-Serine (R00945, EC 2.1.2.1). Catalysed by glycine hydroxymethyltransferase: glyA (AB3G31_16435), glyA (AB3G31_18175).
(2) L-Serine <=> Hydroxypyruvate. Reaction R00588. No gene is listed for this step.
(3) Hydroxypyruvate <=> D-Glycerate. D-Glycerate + NAD+ <=> Hydroxypyruvate + NADH + H+ (R01388, EC 1.1.1.81). Catalysed by glyoxylate/hydroxypyruvate/2-ketogluconate reductase: AB3G31_08100; glyoxylate/hydroxypyruvate reductase: AB3G31_19365.
(4) D-Glycerate <=> 2-Phospho-D-glycerate. D-Glycerate + ATP <=> 2-Phospho-D-glycerate + ADP (R08572, EC 2.7.1.165). Catalysed by glycerate 2-kinase: AB3G31_10040.
(5) 2-Phospho-D-glycerate <=> Phosphoenolpyruvate. 2-Phospho-D-glycerate <=> Phosphoenolpyruvate + H2O (R00658, EC 4.2.1.11). Catalysed by enolase 1/2/3: eno (AB3G31_13880).
(6) Phosphoenolpyruvate <=> Oxaloacetate. Reaction R00345 (ppc), as in step 1 of reaction sequence 6.
(7) Oxaloacetate <=> (S)-Malate. Reaction R00342 (AB3G31_04690), as in step 2 of reaction sequence 6.
(8) (S)-Malate <=> L-Malyl-CoA. Reaction R01256. No gene is listed for this step.
(9) L-Malyl-CoA <=> Glyoxylate. Reaction R00473. No gene is listed for this step.
(10) Glyoxylate <=> Glycine. Reaction R00588. No gene is listed for this step.

[Reaction sequence 12 (genes listed for only part of it)]
(1) S,S-Dimethyl-beta-propiothetin <=> 3-(Methylthio)propanoate. Reaction R10333. No gene is listed for this step.
(2) 3-(Methylthio)propanoate <=> 3-(Methylthio)propanoyl-CoA. ATP + 3-(Methylthio)propanoate + CoA <=> AMP + Diphosphate + 3-(Methylthio)propanoyl-CoA (R10820, EC 6.2.1.44). Catalysed by 3-(methylthio)propionyl---CoA ligase: AB3G31_10105, AB3G31_12115.
(3) 3-(Methylthio)propanoyl-CoA <=> 3-(Methylthio)acryloyl-CoA. 3-(Methylthio)propanoyl-CoA + Acceptor <=> 3-(Methylthio)acryloyl-CoA + Reduced acceptor (R11130, EC 1.3.99.41). Catalysed by 3-(methylsulfanyl)propanoyl-CoA dehydrogenase: AB3G31_02000, AB3G31_12995.
(4) 3-(Methylthio)acryloyl-CoA <=> Methanethiol + Acetaldehyde. 3-(Methylthio)acryloyl-CoA + 2 H2O <=> Acetaldehyde + Methanethiol + CoA + CO2 (R10936, EC 4.2.1.155). Catalysed by (methylthio)acryloyl-CoA hydratase: AB3G31_05730.

[Further reactions]
  Acetyl-CoA <=> Malonyl-CoA. ATP + Acetyl-CoA + HCO3- <=> ADP + Orthophosphate + Malonyl-CoA (R00742, EC 6.4.1.2). Catalysed by acetyl-CoA carboxylase, biotin carboxylase subunit: accC (AB3G31_02845); acetyl-CoA carboxylase carboxyl transferase subunit alpha: AB3G31_09850; acetyl-CoA carboxylase carboxyl transferase subunit beta: accD (AB3G31_04595); acetyl-CoA carboxylase biotin carboxyl carrier protein: accB (AB3G31_02840); acetyl-CoA/propionyl-CoA/long-chain acyl-CoA carboxylase, biotin carboxylase, biotin carboxyl carrier protein: AB3G31_15255.
  3-Hydroxypropionyl-CoA <=> Propenoyl-CoA. 3-Hydroxypropionyl-CoA <=> Propenoyl-CoA + H2O (R03045, EC 4.2.1.17). Catalysed by enoyl-CoA hydratase: AB3G31_18415.
  Propenoyl-CoA <=> Propanoyl-CoA. Propanoyl-CoA + NADP+ <=> Propenoyl-CoA + NADPH + H+ (R00919, EC 1.3.1.-). Catalysed by acrylyl-CoA reductase (NADPH): AB3G31_00390.
  Propanoyl-CoA <=> (S)-Methylmalonyl-CoA. ATP + Propanoyl-CoA + HCO3- <=> ADP + Orthophosphate + (S)-Methylmalonyl-CoA (R01859, EC 6.4.1.3). Catalysed by propionyl-CoA carboxylase alpha subunit: AB3G31_13760; propionyl-CoA carboxylase beta subunit: AB3G31_13765; acetyl-CoA/propionyl-CoA/long-chain acyl-CoA carboxylase, biotin carboxylase, biotin carboxyl carrier protein: AB3G31_15255.
  (R)-Methylmalonyl-CoA <=> Succinyl-CoA (R00833, EC 5.4.99.2). Catalysed by methylmalonyl-CoA mutase: scpA (AB3G31_13775).
  3-Methylfumaryl-CoA <=> (3S)-Citramalyl-CoA. 3-Methylfumaryl-CoA + H2O <=> (3S)-Citramalyl-CoA (R09282, EC 4.2.1.153). Catalysed by 3-methylfumaryl-CoA hydratase: AB3G31_11020.
  2-Hydroxymuconate <=> gamma-Oxalocrotonate (R03966, EC 5.3.2.6). Catalysed by 4-oxalocrotonate tautomerase: AB3G31_10480.
  2-Hydroxy-5-methyl-cis,cis-muconate <=> 2-Oxo-5-methyl-cis-muconate (R05389, EC 5.3.2.6). Catalysed by 4-oxalocrotonate tautomerase: AB3G31_10480.
  Acetoacetyl-CoA <=> (R)-3-Hydroxybutanoyl-CoA. (R)-3-Hydroxybutanoyl-CoA + NADP+ <=> Acetoacetyl-CoA + NADPH + H+ (R01977, EC 1.1.1.36). Catalysed by acetoacetyl-CoA reductase: phbB (AB3G31_17590).
  Oxaloacetate + Acetyl-CoA <=> Citrate. Citrate + CoA <=> Acetyl-CoA + H2O + Oxaloacetate (R00351, EC 2.3.3.1). Catalysed by citrate synthase: gltA (AB3G31_04655).
  Isocitrate <=> Oxalosuccinate. Isocitrate + NADP+ <=> Oxalosuccinate + NADPH + H+ (R01899, EC 1.1.1.42). Catalysed by isocitrate dehydrogenase: AB3G31_07995, icd.
  Oxalosuccinate <=> 2-Oxoglutarate. Oxalosuccinate <=> 2-Oxoglutarate + CO2 (R00268, EC 1.1.1.42). Catalysed by isocitrate dehydrogenase: AB3G31_07995, icd.
  2-Oxoglutarate <=> L-Glutamate. L-Glutamate + NADP+ + H2O <=> 2-Oxoglutarate + Ammonia + NADPH + H+ (R00248, EC 1.4.1.13, 1.4.1.3). Catalysed by glutamate dehydrogenase (NAD(P)+): AB3G31_08655; glutamate synthase (NADPH) large chain: AB3G31_03440; glutamate synthase (NADPH) small chain: AB3G31_03445.
  L-Lysine <=> D-Lysine (R00460, EC 5.1.1.10). Catalysed by amino-acid racemase: AB3G31_13845.
  Delta1-Piperideine-2-carboxylate <=> L-Pipecolate. L-Pipecolate + NADP+ <=> Delta1-Piperideine-2-carboxylate + NADPH + H+ (R02203, EC 1.5.1.1). Catalysed by 1-piperideine-2-carboxylate/1-pyrroline-2-carboxylate reductase [NAD(P)H]: AB3G31_06135.
  L-2-Aminoadipate 6-semialdehyde <=> L-2-Aminoadipate (R13037). Catalysed by L-aminoadipate-semialdehyde dehydrogenase: AB3G31_17260.
  trans-Cinnamate <=> cis-3-(3-Carboxyethenyl)-3,5-cyclohexadiene-1,2-diol. trans-Cinnamate + Oxygen + NADH + H+ <=> cis-3-(3-Carboxyethenyl)-3,5-cyclohexadiene-1,2-diol + NAD+ (R06783, EC 1.14.12.19). Catalysed by 3-phenylpropionate/trans-cinnamate dioxygenase ferredoxin reductase component: AB3G31_07020; 3-phenylpropionate/trans-cinnamate dioxygenase ferredoxin component: AB3G31_08425, AB3G31_14975.
  p-Tolualdehyde <=> Toluate. p-Tolualdehyde + NADP+ + H2O <=> Toluate + NADPH + H+ (R05289, EC 1.2.1.28). Catalysed by benzaldehyde dehydrogenase (NAD): AB3G31_22000.
  2-Methylbenzaldehyde <=> o-Toluate. 2-Methylbenzaldehyde + NADP+ + H2O <=> o-Toluate + NADPH + H+ (R05663, EC 1.2.1.28). Catalysed by benzaldehyde dehydrogenase (NAD): AB3G31_22000.
  3-Methylbenzaldehyde <=> m-Methylbenzoate. 3-Methylbenzaldehyde + NADP+ + H2O <=> m-Methylbenzoate + NADPH + H+ (R05664, EC 1.2.1.28). Catalysed by benzaldehyde dehydrogenase (NAD): AB3G31_22000.
  5-Carboxy-2-pentenoyl-CoA <=> (3S)-3-Hydroxyadipyl-CoA. 5-Carboxy-2-pentenoyl-CoA + H2O <=> (3S)-3-Hydroxyadipyl-CoA (R06942, EC 4.2.1.17). Catalysed by enoyl-CoA hydratase: AB3G31_18415.
  (3S)-3-Hydroxyadipyl-CoA <=> 3-Oxoadipyl-CoA. (3S)-3-Hydroxyadipyl-CoA + NAD+ <=> 3-Oxoadipyl-CoA + NADH + H+ (R06941, EC 1.1.1.157). Catalysed by 3-hydroxybutyryl-CoA dehydrogenase: AB3G31_21430.
  3-Oxoadipyl-CoA <=> Succinyl-CoA. Succinyl-CoA + Acetyl-CoA <=> CoA + 3-Oxoadipyl-CoA (R00829, EC 2.3.1.16, 2.3.1.174). Catalysed by acetyl-CoA acyltransferase: AB3G31_12085, AB3G31_02020; 3-oxoadipyl-CoA thiolase: pcaF (AB3G31_14860).
  Acetate <=> Acetyl-CoA. ATP + Acetate + CoA <=> AMP + Diphosphate + Acetyl-CoA (R00235, EC 6.2.1.1). Catalysed by acetyl-CoA synthetase: acs (AB3G31_14300).
  10-Formyltetrahydrofolate <=> 5,10-Methenyltetrahydrofolate. 5,10-Methenyltetrahydrofolate + H2O <=> 10-Formyltetrahydrofolate + H+ (R01655, EC 3.5.4.9). Catalysed by methylenetetrahydrofolate dehydrogenase (NADP+) / methenyltetrahydrofolate cyclohydrolase: folD (AB3G31_08165).
  5,10-Methenyltetrahydrofolate <=> 5,10-Methylenetetrahydrofolate. 5,10-Methylenetetrahydrofolate + NADP+ <=> 5,10-Methenyltetrahydrofolate + NADPH (R01220, EC 1.5.1.5). Catalysed by methylenetetrahydrofolate dehydrogenase (NADP+) / methenyltetrahydrofolate cyclohydrolase: folD.
  5,10-Methylenetetrahydrofolate <=> 5-Methyltetrahydrofolate. 5-Methyltetrahydrofolate + NAD+ <=> 5,10-Methylenetetrahydrofolate + NADH + H+ (R07168, EC 1.5.1.54). Catalysed by methylenetetrahydrofolate reductase (NADH): metF (AB3G31_18975).
  5-Aminopentanal <=> 5-Aminopentanoate. 5-Aminopentanal + NAD+ + H2O <=> 5-Aminopentanoate + NADH + H+ (R12215, EC 1.2.1.19). Catalysed by aminobutyraldehyde dehydrogenase: AB3G31_09435.
  (2R)-3-Sulfolactate <=> 3-Sulfopyruvate. (2R)-3-Sulfolactate + NAD+ <=> 3-Sulfopyruvate + NADH + H+ (R07136, EC 1.1.1.37). Catalysed by malate dehydrogenase: AB3G31_04690.
  L-Aspartate <=> 4-Phospho-L-aspartate. ATP + L-Aspartate <=> ADP + 4-Phospho-L-aspartate (R00480, EC 2.7.2.4). Catalysed by aspartate kinase: AB3G31_07560.
  4-Phospho-L-aspartate <=> L-Aspartate 4-semialdehyde. L-Aspartate 4-semialdehyde + Orthophosphate + NADP+ <=> 4-Phospho-L-aspartate + NADPH + H+ (R02291, EC 1.2.1.11). Catalysed by aspartate-semialdehyde dehydrogenase: asd (AB3G31_04625).
  2-Hydroxy-5-carboxymethylmuconate semialdehyde <=> 5-Carboxymethyl-2-hydroxymuconate. 2-Hydroxy-5-carboxymethylmuconate semialdehyde + NAD+ + H2O <=> 5-Carboxymethyl-2-hydroxymuconate + NADH + H+ (R04418, EC 1.1.1.312). Catalysed by 2-hydroxy-4-carboxymuconate semialdehyde hemiacetal dehydrogenase: AB3G31_09665.
  5-Carboxymethyl-2-hydroxymuconate <=> 5-Carboxy-2-oxohept-3-enedioate (R04379, EC 5.3.3.10). Catalysed by 5-carboxymethyl-2-hydroxymuconate isomerase: AB3G31_04025.
  2-Dehydro-3-deoxy-D-gluconate <=> 2-Dehydro-3-deoxy-6-phospho-D-gluconate. ATP + 2-Dehydro-3-deoxy-D-gluconate <=> ADP + 2-Dehydro-3-deoxy-6-phospho-D-gluconate (R01541, EC 2.7.1.45). Catalysed by 2-dehydro-3-deoxygluconokinase: AB3G31_05860.
  3-Oxopropanoate <=> Acetyl-CoA. 3-Oxopropanoate + CoA + NAD+ <=> Acetyl-CoA + CO2 + NADH + H+ (R00705, EC 1.2.1.18, 1.2.1.27). Catalysed by malonate-semialdehyde dehydrogenase (acetylating) / methylmalonate-semialdehyde dehydrogenase: AB3G31_15540.
  3-Oxopropanoate <=> Acetyl-CoA. 3-Oxopropanoate + CoA + NADP+ <=> Acetyl-CoA + CO2 + NADPH + H+ (R00706, EC 1.2.1.18). Catalysed by malonate-semialdehyde dehydrogenase (acetylating) / methylmalonate-semialdehyde dehydrogenase: AB3G31_15540.
  (S)-Malate <=> Pyruvate + CO2. (S)-Malate + NADP+ <=> Pyruvate + CO2 + NADPH + H+ (R00216, EC 1.1.1.40). Catalysed by malate dehydrogenase (oxaloacetate-decarboxylating)(NADP+): AB3G31_07625, AB3G31_22025.
  Sulfate <=> Adenylyl sulfate. ATP + Sulfate <=> Diphosphate + Adenylyl sulfate (R00529, EC 2.7.7.4). Catalysed by sulfate adenylyltransferase subunit 1: AB3G31_09865; sulfate adenylyltransferase subunit 2: cysD (AB3G31_09870).
  3'-Phosphoadenylyl sulfate <=> Sulfite. Thioredoxin + 3'-Phosphoadenylyl sulfate <=> Thioredoxin disulfide + Sulfite + Adenosine 3',5'-bisphosphate (R02021, EC 1.8.4.8). Catalysed by phosphoadenosine phosphosulfate reductase: AB3G31_09875.
  Sulfite <=> Hydrogen sulfide. Hydrogen sulfide + 3 NADP+ + 3 H2O <=> Sulfite + 3 NADPH + 3 H+ (R00858, EC 1.8.1.2). Catalysed by sulfite reductase (NADPH) hemoprotein beta-component: AB3G31_09885.
  Benzaldehyde <=> Benzoate. Benzaldehyde + NAD+ + H2O <=> Benzoate + NADH + H+ (R01419, EC 1.2.1.28). Catalysed by benzaldehyde dehydrogenase (NAD): AB3G31_22000.
  (Z)-But-2-ene-1,2,3-tricarboxylate <=> (2S,3R)-3-Hydroxybutane-1,2,3-tricarboxylate. (2S,3R)-3-Hydroxybutane-1,2,3-tricarboxylate <=> (Z)-But-2-ene-1,2,3-tricarboxylate + H2O (R04425, EC 4.2.1.99). Catalysed by aconitate hydratase 2 / 2-methylisocitrate dehydratase: acnB; aconitate hydratase A / 2-methylisocitrate dehydratase: acnA.
  Acetaldehyde <=> Acetate. Acetaldehyde + NADP+ + H2O <=> Acetate + NADPH + H+ (R00711, EC 1.2.1.-). Catalysed by aldehyde dehydrogenase: adh (AB3G31_04810).
  Glycolaldehyde <=> Glycolate. Glycolaldehyde + NAD+ + H2O <=> Glycolate + NADH + H+ (R01333, EC 1.2.1.21). Catalysed by lactaldehyde dehydrogenase / glycolaldehyde dehydrogenase: aldA (AB3G31_21195).
  Glycolate <=> Glyoxylate. Glycolate + NADP+ <=> Glyoxylate + NADPH + H+ (R00465, EC 1.1.1.79). Catalysed by glyoxylate/hydroxypyruvate/2-ketogluconate reductase: AB3G31_08100; glyoxylate/hydroxypyruvate reductase: AB3G31_19365.
  Glycolate <=> Glyoxylate. Glycolate + Oxygen <=> Glyoxylate + Hydrogen peroxide (R00475, EC 1.1.3.15). Catalysed by glycolate dehydrogenase FAD-linked subunit: AB3G31_17930; glycolate dehydrogenase FAD-binding subunit: glcE (AB3G31_17935); glycolate dehydrogenase iron-sulfur subunit: glcF (AB3G31_17940).
  Glycolate <=> Glyoxylate. Glycolate + Acceptor <=> Glyoxylate + Reduced acceptor (R00476, EC 1.1.99.14). Catalysed by glycolate dehydrogenase FAD-linked subunit: AB3G31_17930; glycolate dehydrogenase FAD-binding subunit: glcE; glycolate dehydrogenase iron-sulfur subunit: glcF.
  Fumarate + Acetoacetate <=> 4-Fumarylacetoacetate. Acetoacetate + Fumarate <=> 4-Fumarylacetoacetate + H2O (R01364, EC 3.7.1.2). Catalysed by fumarylacetoacetase: fahA (AB3G31_16610); fumarylacetoacetate (FAA) hydrolase: AB3G31_01285.
  (S)-Malate <=> Glyoxylate. (S)-Malate + CoA <=> Acetyl-CoA + H2O + Glyoxylate (R00472, EC 2.3.3.9). Catalysed by malate synthase: AB3G31_20175.
  Pyruvate <=> Phosphoenolpyruvate. ATP + Pyruvate <=> ADP + Phosphoenolpyruvate (R00200, EC 2.7.1.40). Catalysed by pyruvate kinase: pyk (AB3G31_01545).
  Pyruvate <=> Acetyl-CoA. Pyruvate + CoA + NAD+ <=> Acetyl-CoA + CO2 + NADH + H+ (R00209, EC 1.2.1.104). Catalysed by pyruvate dehydrogenase E1 component: aceE (AB3G31_08180); dihydrolipoyl dehydrogenase: lpdA (AB3G31_08195), lpdA (AB3G31_14465); pyruvate dehydrogenase E2 component (dihydrolipoyllysine-residue acetyltransferase): aceF (AB3G31_08185).
  Pyruvate + Succinate semialdehyde <=> 2,4-Dihydroxyhept-2-enedioate. Succinate semialdehyde + Pyruvate <=> 2,4-Dihydroxyhept-2-enedioate (R01647, EC 4.1.2.52). Catalysed by 4-hydroxy-2-oxoheptanedioate aldolase: AB3G31_10030.
  Succinate semialdehyde <=> Succinate. Succinate semialdehyde + NAD+ + H2O <=> Succinate + NADH + H+ (R00713, EC 1.2.1.16). Catalysed by succinate-semialdehyde dehydrogenase / glutarate-semialdehyde dehydrogenase: AB3G31_02120, AB3G31_16065.
  Succinate semialdehyde <=> Succinate. Succinate semialdehyde + NADP+ + H2O <=> Succinate + NADPH + H+ (R00714, EC 1.2.1.16, 1.2.1.79). Catalysed by succinate-semialdehyde dehydrogenase / glutarate-semialdehyde dehydrogenase: AB3G31_02120, AB3G31_16065.
  (S)-3-Hydroxybutanoyl-CoA <=> Acetoacetyl-CoA. (S)-3-Hydroxybutanoyl-CoA + NADP+ <=> Acetoacetyl-CoA + NADPH + H+ (R01976, EC 1.1.1.157). Catalysed by 3-hydroxybutyryl-CoA dehydrogenase: AB3G31_21430.
  4-Methylcatechol <=> 3-Methyl-cis,cis-hexadienedioate. 4-Methylcatechol + Oxygen <=> 3-Methyl-cis,cis-hexadienedioate (R05299, EC 1.13.11.1). Catalysed by catechol 1,2-dioxygenase: AB3G31_14800.
  3-Methyl-cis,cis-hexadienedioate <=> 3-Methylmuconolactone (R09229, EC 5.5.1.1). Catalysed by muconate cycloisomerase: AB3G31_14790.
  Oxaloacetate <=> Phosphoenolpyruvate. GTP + Oxaloacetate <=> GDP + Phosphoenolpyruvate + CO2 (R00431, EC 4.1.1.32). Catalysed by phosphoenolpyruvate carboxykinase (GTP): AB3G31_21940.
  Oxaloacetate <=> Phosphoenolpyruvate. ITP + Oxaloacetate <=> IDP + Phosphoenolpyruvate + CO2 (R00726, EC 4.1.1.32). Catalysed by phosphoenolpyruvate carboxykinase (GTP): AB3G31_21940.
  L-Glutamate <=> L-Glutamine. 2 L-Glutamate + NADP+ <=> L-Glutamine + 2-Oxoglutarate + NADPH + H+ (R00114, EC 1.4.1.13). Catalysed by glutamate synthase (NADPH) large chain: AB3G31_03440; glutamate synthase (NADPH) small chain: AB3G31_03445.
  L-Glutamate <=> 2-Oxoglutarate. L-Glutamate + NAD+ + H2O <=> 2-Oxoglutarate + Ammonia + NADH + H+ (R00243, EC 1.4.1.3). Catalysed by glutamate dehydrogenase (NAD(P)+): AB3G31_08655.
  2-Oxoglutarate <=> Succinyl-CoA. 2-Oxoglutarate + CoA + NAD+ <=> Succinyl-CoA + CO2 + NADH + H+ (R08549, EC 1.2.1.105). Catalysed by 2-oxoglutarate dehydrogenase E1 component: AB3G31_14475; dihydrolipoyl dehydrogenase: lpdA; 2-oxoglutarate dehydrogenase E2 component (dihydrolipoamide succinyltransferase): odhB (AB3G31_14470).
  L-Glutamate <=> 4-Aminobutanoate. L-Glutamate <=> 4-Aminobutanoate + CO2 (R00261, EC 4.1.1.15). Catalysed by glutamate decarboxylase: AB3G31_06430.
  4-Aminobutanoate <=> Succinate semialdehyde. 4-Aminobutanoate + 2-Oxoglutarate <=> Succinate semialdehyde + L-Glutamate (R01648, EC 2.6.1.19). Catalysed by 4-aminobutyrate aminotransferase: gabT (AB3G31_02125).
  L-Glutamate <=> L-Glutamyl-tRNA(Glu). tRNA(Glu) + L-Glutamate + ATP <=> L-Glutamyl-tRNA(Glu) + Diphosphate + AMP (R05578, EC 6.1.1.17). Catalysed by glutamyl-tRNA synthetase: gltX (AB3G31_04065).
  L-Glutamyl-tRNA(Glu) <=> (S)-4-Amino-5-oxopentanoate. L-Glutamyl-tRNA(Glu) + NADPH + H+ <=> (S)-4-Amino-5-oxopentanoate + tRNA(Glu) + NADP+ (R04109, EC 1.2.1.70). Catalysed by glutamyl-tRNA reductase: hemA (AB3G31_17370).
  (S)-4-Amino-5-oxopentanoate <=> 5-Aminolevulinate. 5-Aminolevulinate <=> (S)-4-Amino-5-oxopentanoate (R02272, EC 5.4.3.8). Catalysed by glutamate-1-semialdehyde 2,1-aminomutase: AB3G31_13530, hemL (AB3G31_18320).
  5-Aminolevulinate <=> Porphobilinogen. 2 5-Aminolevulinate <=> Porphobilinogen + 2 H2O (R00036, EC 4.2.1.24). Catalysed by porphobilinogen synthase: hemB (AB3G31_01145).
  Porphobilinogen <=> Hydroxymethylbilane. 4 Porphobilinogen + H2O <=> Hydroxymethylbilane + 4 Ammonia (R00084, EC 2.5.1.61). Catalysed by hydroxymethylbilane synthase: hemC (AB3G31_04380).
  Hydroxymethylbilane <=> Uroporphyrinogen III. Hydroxymethylbilane <=> Uroporphyrinogen III + H2O (R03165, EC 4.2.1.75). Catalysed by uroporphyrinogen-III synthase: AB3G31_04375.
  Uroporphyrinogen III <=> Precorrin 2. 2 S-Adenosyl-L-methionine + Uroporphyrinogen III <=> 2 S-Adenosyl-L-homocysteine + Precorrin 2 (R03194, EC 2.1.1.107). Catalysed by uroporphyrin-III C-methyltransferase: cobA (AB3G31_14545); uroporphyrin-III C-methyltransferase: AB3G31_04370.
  Isocitrate <=> Glyoxylate. Isocitrate <=> Succinate + Glyoxylate (R00479, EC 4.1.3.1). Catalysed by isocitrate/methylisocitrate lyase: aceA (AB3G31_18370).
  3-Phospho-D-glycerate <=> 3-Phosphonooxypyruvate. 3-Phospho-D-glycerate + NAD+ <=> 3-Phosphonooxypyruvate + NADH + H+ (R01513, EC 1.1.1.95). Catalysed by D-3-phosphoglycerate dehydrogenase / 2-oxoglutarate reductase: AB3G31_14695, serA (AB3G31_16700).
  D-Ribose 5-phosphate <=> 5-Phospho-alpha-D-ribose 1-diphosphate. ATP + D-Ribose 5-phosphate <=> AMP + 5-Phospho-alpha-D-ribose 1-diphosphate (R01049, EC 2.7.6.1). Catalysed by ribose-phosphate pyrophosphokinase: AB3G31_02980.
  D-Lysine <=> 6-Amino-2-oxohexanoate. D-Lysine + 2-Oxo acid <=> 6-Amino-2-oxohexanoate + D-Amino acid (R02851, EC 2.6.1.21). Catalysed by D-alanine transaminase: AB3G31_20975.
  Delta1-Piperideine-2-carboxylate <=> L-Pipecolate. L-Pipecolate + NAD+ <=> Delta1-Piperideine-2-carboxylate + NADH + H+ (R02201, EC 1.5.1.1). Catalysed by 1-piperideine-2-carboxylate/1-pyrroline-2-carboxylate reductase [NAD(P)H]: AB3G31_06135.
  L-Serine <=> O-Acetyl-L-serine. L-Serine + Acetyl-CoA <=> O-Acetyl-L-serine + CoA (R00586, EC 2.3.1.30). Catalysed by serine O-acetyltransferase: cysE (AB3G31_07065), epsC (AB3G31_08925).
  Hydrogen sulfide + O-Acetyl-L-serine <=> Acetate + L-Cysteine. O-Acetyl-L-serine + Hydrogen sulfide <=> L-Cysteine + Acetate (R00897, EC 2.5.1.47). Catalysed by cysteine synthase: cysK (AB3G31_08900), cysK (AB3G31_19685).

The pathway described above: Microbial metabolism in diverse environments - Rhodoferax sp. WC2427
KEGG pathway rhof01120
Class: Pathway map
